CA1 (SystemsBioinformatics/pub-data): Phosphate and sulfur
Organism: Pseudomonas putida KT2440
7 reactions and 1 gene.
The model file names no subsystems; reactions are grouped by the subsystem or pathway that their identifiers have in BiGG, VMH, KEGG or MetaCyc, so a group may be only a fragment of its pathway.

1. FMN dependent monooxygenase  ethanesulfonate
   O2 + Ethanesulfonate + Flavin mononucleotide reduced => H2O + H+ + Sulfite + Acetaldehyde + FMN  (cytosol)
   Genes: PP_3219

2. FmnRD dependent monooxygenase  methanesulfonate
   O2 + Flavin mononucleotide reduced + Methanesulfonate => H2O + H+ + Formaldehyde + Sulfite + FMN  (cytosol)
   Genes: PP_3219

3. FMN dependent monooxygenase  butanesulfonate
   O2 + Butanesulfonate + Flavin mononucleotide reduced => H2O + H+ + Sulfite + FMN + Butanal  (cytosol)
   Genes: PP_3219

4. FMN dependent monooxygenase  hexanesulfonate
   O2 + Flavin mononucleotide reduced + Hexanesulfonate => H2O + H+ + Sulfite + FMN + Hexanal  (cytosol)
   Genes: PP_3219

5. FMN dependent monooxygenase  taurine
   O2 + Flavin mononucleotide reduced + Taurine => H2O + H+ + Sulfite + FMN + Aminoacetaldehyde  (cytosol)
   Genes: PP_3219

6. FMN dependent monooxygenase  sulfoacetate
   O2 + Flavin mononucleotide reduced + Sulfoacetate => H2O + H+ + Sulfite + FMN + Glyoxylate  (cytosol)
   Genes: PP_3219

7. FMN dependent monooxygenase  isethionate
   O2 + Flavin mononucleotide reduced + Isethionate => H2O + H+ + Sulfite + FMN + Glycolaldehyde  (cytosol)
   Genes: PP_3219